1694.0 (lanl/friendlyNets): Pantothenate and CoA biosynthesis
Organism: Bifidobacterium pseudolongum
9 reactions and 7 genes.
The model file names no subsystems; reactions are grouped by the subsystem or pathway that their identifiers have in BiGG, VMH, KEGG or MetaCyc, so a group may be only a fragment of its pathway.

1. CoA:apo-[acyl-carrier-protein] pantetheinephosphotransferase, EC 2.7.8.-, 2.7.8.7
   apo-ACP + CoA <=> Adenosine 3-5-bisphosphate + ACP  (cytosol)
   Genes: WP_253611553.1

2. ATP:pantothenate 4'-phosphotransferase, EC 2.7.1.33
   PAN + ATP => 4-phosphopantothenate + ADP + H+  (cytosol)
   Genes: WP_033488347.1

3. ATP:pantothenate 4'-phosphotransferase, EC 2.7.1.33
   N-Pantothenoylcysteine + ATP => (R)-4'-Phosphopantothenoyl-L-cysteine + ADP + H+  (cytosol)
   Genes: WP_033488347.1

4. (R)-Pantoate:NADP+ 2-oxidoreductase, EC 1.1.1.169
   Pantoate + NADP <=> 2-Dehydropantoate + NADPH + H+  (cytosol)
   Genes: WP_253610675.1

5. ATP:pantothenate 4'-phosphotransferase, EC 2.7.1.33, 2.7.1.34
   Pantetheine + ATP => ADP + H+ + Phosphopantetheine  (cytosol)
   Genes: WP_033488347.1

6. ATP:pantetheine-4'-phosphate adenylyltransferase, EC 2.7.7.3
   Phosphopantetheine + ATP => PPi + Dephospho-CoA  (cytosol)
   Genes: WP_129916730.1

7. ATP:dephospho-CoA 3'-phosphotransferase, EC 2.7.1.24
   Dephospho-CoA + ATP => ADP + CoA + H+  (cytosol)
   Genes: WP_129904014.1

8. 2,3-Dihydroxy-3-methylbutanoate:NADP+ oxidoreductase (isomerizing), EC 1.1.1.86
   ALCTT + NADPH + H+ <=> NADP + 2,3-Dihydroxy-isovalerate  (cytosol)
   Genes: WP_026647937.1

9. 2,3-Dihydroxy-3-methylbutanoate hydro-lyase, EC 4.2.1.9
   2,3-Dihydroxy-isovalerate => 3-Methyl-2-oxobutanoate + H2O  (cytosol)
   Genes: WP_253611062.1

Genes: WP_253611062.1, WP_129904014.1, WP_129916730.1, WP_253611553.1, WP_033488347.1, WP_253610675.1, WP_026647937.1